Pathway: Metabolic pathways - Epilithonimonas zeae (part 5 of 6)
KEGG pathway eze01100
Organism: Epilithonimonas zeae (Prokaryotes > Bacteria > Bacteroidota > Epilithonimonas)
The steps and any description are KEGG's general ones. This genome's genes are matched to them by orthology.

Further reactions
Propanoyl-CoA <=> 2-Methylacetoacetyl-CoA. Propanoyl-CoA + Acetyl-CoA <=> CoA + 2-Methylacetoacetyl-CoA (R00927, EC 2.3.1.16). Catalysed by acetyl-CoA acyltransferase: KI430_03990.
L-Glutamate <=> L-Glutamine. L-Glutamine + H2O <=> L-Glutamate + Ammonia (R00256, EC 6.3.5.5). Catalysed by carbamoyl-phosphate synthase large subunit: carB; carbamoyl-phosphate synthase small subunit: KI430_17775.
2-Oxoglutaramate <=> 2-Oxoglutarate. 2-Oxoglutaramate + H2O <=> 2-Oxoglutarate + Ammonia (R00269, EC 3.5.1.3). Catalysed by omega-amidase: KI430_12565.
L-Glutamate <=> D-Glutamate (R00260, EC 5.1.1.3). Catalysed by glutamate racemase: KI430_08370.
2-Oxoglutarate <=> L-Glutamate. 2 L-Glutamate + NADP+ <=> L-Glutamine + 2-Oxoglutarate + NADPH + H+ (R00114, EC 1.4.1.13). Catalysed by glutamate synthase (NADPH) large chain: gltB; glutamate synthase (NADPH) small chain: KI430_07425.
L-Glutamate <=> (S)-1-Pyrroline-5-carboxylate. (S)-1-Pyrroline-5-carboxylate + NAD+ + 2 H2O <=> L-Glutamate + NADH + H+ (R00707, EC 1.2.1.88). Catalysed by 1-pyrroline-5-carboxylate dehydrogenase: pruA.
(4R)-4-Hydroxy-2-oxoglutarate <=> L-erythro-4-Hydroxyglutamate. L-erythro-4-Hydroxyglutamate + 2-Oxoglutarate <=> (4R)-4-Hydroxy-2-oxoglutarate + L-Glutamate (R05052, EC 2.6.1.1). Catalysed by aspartate aminotransferase: KI430_03455, KI430_04750, KI430_17225.
L-erythro-4-Hydroxyglutamate <=> L-1-Pyrroline-3-hydroxy-5-carboxylate. L-1-Pyrroline-3-hydroxy-5-carboxylate + NAD+ + 2 H2O <=> L-erythro-4-Hydroxyglutamate + NADH + H+ (R04444, EC 1.2.1.88). Catalysed by 1-pyrroline-5-carboxylate dehydrogenase: pruA.
L-erythro-4-Hydroxyglutamate <=> L-1-Pyrroline-3-hydroxy-5-carboxylate. L-1-Pyrroline-3-hydroxy-5-carboxylate + NADP+ + 2 H2O <=> L-erythro-4-Hydroxyglutamate + NADPH + H+ (R04445, EC 1.2.1.88). Catalysed by 1-pyrroline-5-carboxylate dehydrogenase: pruA.
L-erythro-4-Hydroxyglutamate <=> L-4-Hydroxyglutamate semialdehyde. L-erythro-4-Hydroxyglutamate + NADH + H+ <=> L-4-Hydroxyglutamate semialdehyde + NAD+ + H2O (R05051, EC 1.2.1.88). Catalysed by 1-pyrroline-5-carboxylate dehydrogenase: pruA.
Glycine <=> L-2-Amino-3-oxobutanoic acid. Acetyl-CoA + Glycine <=> CoA + L-2-Amino-3-oxobutanoic acid (R00371, EC 2.3.1.29). Catalysed by glycine C-acetyltransferase: kbl (KI430_00415), KI430_08050, KI430_17245.
Glycine <=> L-Threonine. L-Threonine <=> Glycine + Acetaldehyde (R00751, EC 4.1.2.48). Catalysed by threonine aldolase: KI430_01360.
Acetate <=> Acetyl adenylate. ATP + Acetate <=> Diphosphate + Acetyl adenylate (R00316, EC 6.2.1.1). Catalysed by acetyl-CoA synthetase: acs.
Acetyl adenylate <=> Acetyl-CoA. Acetyl adenylate + CoA <=> AMP + Acetyl-CoA (R00236, EC 6.2.1.1). Catalysed by acetyl-CoA synthetase: acs.
Acetaldehyde <=> Acetate. Acetaldehyde + NAD+ + H2O <=> Acetate + NADH + H+ (R00710, EC 1.2.1.3). Catalysed by aldehyde dehydrogenase (NAD+): KI430_02355.
Acetaldehyde <=> Acetate. Acetaldehyde + NADP+ + H2O <=> Acetate + NADPH + H+ (R00711, EC 1.2.1.-). Catalysed by aldehyde dehydrogenase: KI430_16325.
alpha-D-Ribose 1,2-cyclic phosphate 5-phosphate <=> D-Ribose 1,5-bisphosphate. alpha-D-Ribose 1,2-cyclic phosphate 5-phosphate + H2O <=> D-Ribose 1,5-bisphosphate (R10205, EC 3.1.4.55). Catalysed by phosphoribosyl 1,2-cyclic phosphate phosphodiesterase: KI430_00350.
Pyruvate <=> Acetyl-CoA. Pyruvate + CoA + NAD+ <=> Acetyl-CoA + CO2 + NADH + H+ (R00209, EC 1.2.1.104). Catalysed by pyruvate dehydrogenase E1 component subunit alpha: pdhA (KI430_06345); pyruvate dehydrogenase E1 component subunit beta: KI430_16650; dihydrolipoyl dehydrogenase: lpdA; pyruvate dehydrogenase E2 component (dihydrolipoyllysine-residue acetyltransferase): KI430_06340.
Pyruvate <=> (R)-Lactate. (R)-Lactate + NAD+ <=> Pyruvate + NADH + H+ (R00704, EC 1.1.1.28). Catalysed by D-lactate dehydrogenase: KI430_11590.
Pyruvate <=> L-Cysteine. L-Cysteine + H2O <=> Hydrogen sulfide + Pyruvate + Ammonia (R00782, EC 4.4.1.1, 4.4.1.13). Catalysed by cystathionine gamma-lyase: KI430_06900; cysteine-S-conjugate beta-lyase: KI430_05200.
L-Cystine <=> Thiocysteine. L-Cystine + H2O <=> Pyruvate + Ammonia + Thiocysteine (R02408, EC 4.4.1.1, 4.4.1.13). Catalysed by cystathionine gamma-lyase: KI430_06900; cysteine-S-conjugate beta-lyase: KI430_05200.
L-Cysteate <=> 3-Sulfopyruvate. L-Cysteate + 2-Oxoglutarate <=> 3-Sulfopyruvate + L-Glutamate (R02433, EC 2.6.1.1). Catalysed by aspartate aminotransferase: KI430_03455, KI430_04750, KI430_17225.
D-Alanine <=> D-Alanyl-D-alanine. ATP + 2 D-Alanine <=> ADP + Orthophosphate + D-Alanyl-D-alanine (R01150, EC 6.3.2.4). Catalysed by D-alanine-D-alanine ligase: KI430_17530.
Pyruvate <=> Mercaptopyruvate. Mercaptopyruvate + Thioredoxin <=> Hydrogen sulfide + Pyruvate + Thioredoxin disulfide (R03105, EC 2.8.1.2). Catalysed by thiosulfate/3-mercaptopyruvate sulfurtransferase: KI430_08150.
Pyruvate <=> Acetate. Pyruvate + Ubiquinone + H2O <=> Acetate + Ubiquinol + CO2 (R03145, EC 1.2.5.1). Catalysed by pyruvate dehydrogenase (quinone): KI430_03525.
3-Sulfinylpyruvate <=> 3-Sulfino-L-alanine. 3-Sulfino-L-alanine + 2-Oxoglutarate <=> 3-Sulfinylpyruvate + L-Glutamate (R02619, EC 2.6.1.1). Catalysed by aspartate aminotransferase: KI430_03455, KI430_04750, KI430_17225.
L-Cysteine + [Enzyme]-cysteine <=> [Enzyme]-S-sulfanylcysteine. [Enzyme]-cysteine + L-Cysteine <=> [Enzyme]-S-sulfanylcysteine + L-Alanine (R07460, EC 2.8.1.7). Catalysed by cysteine desulfurase: KI430_09505.
Mercaptopyruvate <=> L-Cysteine. L-Cysteine + 2-Oxoglutarate <=> Mercaptopyruvate + Glutamate (R00896, EC 2.6.1.1). Catalysed by aspartate aminotransferase: KI430_03455, KI430_04750, KI430_17225.
Phosphoenolpyruvate <=> Pyruvate. Nucleoside triphosphate + Pyruvate <=> NDP + Phosphoenolpyruvate (R02320, EC 2.7.1.40). Catalysed by pyruvate kinase: pyk.
Oxaloacetate <=> L-Aspartate. L-Aspartate + H2O + Oxygen <=> Oxaloacetate + Ammonia + Hydrogen peroxide (R00357, EC 1.4.3.16). Catalysed by L-aspartate oxidase: nadB.
Glyoxylate <=> Glycolate. Glycolate + NAD+ <=> Glyoxylate + NADH + H+ (R00717, EC 1.1.1.26). Catalysed by glyoxylate reductase: KI430_06730.
2-Oxoglutarate <=> Succinyl-CoA. 2-Oxoglutarate + CoA + NAD+ <=> Succinyl-CoA + CO2 + NADH + H+ (R08549, EC 1.2.1.105). Catalysed by 2-oxoglutarate dehydrogenase E1 component: KI430_01585; dihydrolipoyl dehydrogenase: lpdA; 2-oxoglutarate dehydrogenase E2 component (dihydrolipoamide succinyltransferase): odhB, KI430_06575.
2-Hydroxy-2,4-pentadienoate <=> 2-Hydroxy-6-oxonona-2,4-diene-1,9-dioate. 2-Hydroxy-2,4-pentadienoate + Succinate <=> 2-Hydroxy-6-oxonona-2,4-diene-1,9-dioate + H2O (R02603, EC 3.7.1.14). Catalysed by 2-hydroxy-6-oxonona-2,4-dienedioate hydrolase: KI430_13450.
(S)-Methylmalonate semialdehyde <=> Methylmalonate. (S)-Methylmalonate semialdehyde + NAD+ + H2O <=> Methylmalonate + NADH + H+ (R03869, EC 1.2.1.3). Catalysed by aldehyde dehydrogenase (NAD+): KI430_02355.
Phenylpyruvate <=> 2-Hydroxyphenylacetate. Phenylpyruvate + Oxygen <=> 2-Hydroxyphenylacetate + CO2 (R01372, EC 1.13.11.27). Catalysed by 4-hydroxyphenylpyruvate dioxygenase: hppD.
Mandelonitrile <=> Prunasin. Prunasin + H2O <=> Mandelonitrile + D-Glucose (R02558, EC 3.2.1.21). Catalysed by beta-glucosidase: KI430_00235, KI430_01030, bglX (KI430_01040), bglX (KI430_03200), KI430_04670, KI430_04695, KI430_04725, bglX (KI430_09890), bglX (KI430_17135).
Prunasin <=> Amygdalin. Prunasin + D-Glucose <=> Amygdalin + H2O (R02985, EC 3.2.1.21). Catalysed by beta-glucosidase: KI430_00235, KI430_01030, bglX, KI430_04670, KI430_04695, KI430_04725.
Quercetin <=> Isoquercitrin. Isoquercitrin + H2O <=> Quercetin + beta-D-Glucose (R13065, EC 3.2.1.21). Catalysed by beta-glucosidase: KI430_00235, KI430_01030, bglX, KI430_04670, KI430_04695, KI430_04725.
Itaconate <=> Itaconyl-CoA. ATP + Itaconate + CoA <=> ADP + Orthophosphate + Itaconyl-CoA (R02404, EC 6.2.1.5). Catalysed by succinyl-CoA synthetase alpha subunit: sucD; succinyl-CoA synthetase beta subunit: sucC.
D-Ribulose 5-phosphate <=> D-Ribulose. ATP + D-Ribulose <=> ADP + D-Ribulose 5-phosphate (R01526, EC 2.7.1.16). Catalysed by L-ribulokinase: KI430_00245.
GTP <=> Guanosine 3'-diphosphate 5'-triphosphate. ATP + GTP <=> AMP + Guanosine 3'-diphosphate 5'-triphosphate (R00429, EC 2.7.6.5). Catalysed by GTP diphosphokinase / guanosine-3',5'-bis(diphosphate) 3'-diphosphatase: KI430_17190.
Guanosine 3'-diphosphate 5'-triphosphate <=> Guanosine 3',5'-bis(diphosphate). Guanosine 3'-diphosphate 5'-triphosphate + H2O <=> Guanosine 3',5'-bis(diphosphate) + Orthophosphate (R03409, EC 3.6.1.11, 3.6.1.40). Catalysed by exopolyphosphatase / guanosine-5'-triphosphate,3'-diphosphate pyrophosphatase: KI430_14945.
Guanosine 3',5'-bis(diphosphate) <=> GDP. Guanosine 3',5'-bis(diphosphate) + H2O <=> GDP + Diphosphate (R00336, EC 3.1.7.2). Catalysed by GTP diphosphokinase / guanosine-3',5'-bis(diphosphate) 3'-diphosphatase: KI430_17190.
GDP <=> GTP. GTP + Pyruvate <=> GDP + Phosphoenolpyruvate (R00430, EC 2.7.1.40). Catalysed by pyruvate kinase: pyk.
Guanine <=> GMP. GMP + Diphosphate <=> Guanine + 5-Phospho-alpha-D-ribose 1-diphosphate (R01229, EC 2.4.2.8). Catalysed by hypoxanthine phosphoribosyltransferase: KI430_08395.
Xanthine <=> Xanthosine 5'-phosphate. Xanthosine 5'-phosphate + Diphosphate <=> Xanthine + 5-Phospho-alpha-D-ribose 1-diphosphate (R02142, EC 2.4.2.8). Catalysed by hypoxanthine phosphoribosyltransferase: KI430_08395.
Xanthosine 5'-phosphate <=> Xanthosine. Xanthosine 5'-phosphate + H2O <=> Xanthosine + Orthophosphate (R02719, EC 3.1.3.5). Catalysed by 5'-nucleotidase: KI430_15315; 5'/3'-nucleotidase: surE.
Xanthosine <=> Xanthine. Xanthosine + Orthophosphate <=> Xanthine + alpha-D-Ribose 1-phosphate (R02297, EC 2.4.2.1). Catalysed by purine-nucleoside phosphorylase: KI430_10130; purine-nucleoside phosphorylase: deoD.
dGTP <=> dGMP. dGTP + H2O <=> dGMP + Diphosphate (R01855, EC 3.6.1.-). Catalysed by XTP/dITP diphosphohydrolase: rdgB (KI430_04925).
dGTP <=> Deoxyguanosine. dGTP + H2O <=> Deoxyguanosine + Triphosphate (R01856, EC 3.1.5.1). Catalysed by dGTPase: KI430_04220.
Deoxyguanosine <=> dGMP. dGMP + H2O <=> Deoxyguanosine + Orthophosphate (R01968, EC 3.1.3.5). Catalysed by 5'-nucleotidase: KI430_15315; 5'/3'-nucleotidase: surE.
Deoxyguanosine <=> Guanine. Deoxyguanosine + Orthophosphate <=> Guanine + 2-Deoxy-D-ribose 1-phosphate (R01969, EC 2.4.2.1). Catalysed by purine-nucleoside phosphorylase: KI430_10130; purine-nucleoside phosphorylase: deoD.
Dihydrofolate <=> Folate. Dihydrofolate + NAD+ <=> Folate + NADH + H+ (R02235, EC 1.5.1.3). Catalysed by dihydrofolate reductase: KI430_09600.
Folate <=> Tetrahydrofolate. Tetrahydrofolate + 2 NAD+ <=> Folate + 2 NADH + 2 H+ (R00937, EC 1.5.1.3). Catalysed by dihydrofolate reductase: KI430_09600.
Tetrahydrofolate <=> 10-Formyltetrahydrofolate. 10-Formyltetrahydrofolate + H2O <=> Formate + Tetrahydrofolate (R00944, EC 3.5.1.10). Catalysed by formyltetrahydrofolate deformylase: purU (KI430_03590).
Folinic acid <=> 5,10-Methenyltetrahydrofolate. ATP + Folinic acid + H+ <=> ADP + Orthophosphate + 5,10-Methenyltetrahydrofolate (R02301, EC 6.3.3.2). Catalysed by 5-formyltetrahydrofolate cyclo-ligase: KI430_15400.
Tetrahydrofolate <=> 10-Formyltetrahydrofolate. L-Methionyl-tRNA + 10-Formyltetrahydrofolate <=> Tetrahydrofolate + N-Formylmethionyl-tRNA (R03940, EC 2.1.2.9). Catalysed by methionyl-tRNA formyltransferase: fmt (KI430_09905).
Tetrahydrofolate <=> 5,10-Methenyltetrahydrofolate. 5'-Phosphoribosylglycinamide + 5,10-Methenyltetrahydrofolate + H2O <=> 5'-Phosphoribosyl-N-formylglycinamide + Tetrahydrofolate (R04326, EC 2.1.2.2). Catalysed by phosphoribosylglycinamide formyltransferase 1: purN.
Folate <=> Tetrahydrofolate. Tetrahydrofolate + 2 NADP+ <=> Folate + 2 NADPH + 2 H+ (R00940, EC 1.5.1.3). Catalysed by dihydrofolate reductase: KI430_09600.
Dihydrofolate <=> Folate. Dihydrofolate + NADP+ <=> Folate + NADPH + H+ (R02236, EC 1.5.1.3). Catalysed by dihydrofolate reductase: KI430_09600.
Thiosulfate <=> Sulfite. Thiosulfate + Cyanide ion <=> Sulfite + Thiocyanate (R01931, EC 2.8.1.1). Catalysed by thiosulfate/3-mercaptopyruvate sulfurtransferase: KI430_08150; thiosulfate sulfurtransferase: KI430_01130, KI430_01750.
Adenosine <=> Adenine. Adenosine + Orthophosphate <=> Adenine + alpha-D-Ribose 1-phosphate (R01561, EC 2.4.2.1). Catalysed by purine-nucleoside phosphorylase: KI430_10130; purine-nucleoside phosphorylase: deoD.
AMP <=> Adenine. AMP + Diphosphate <=> Adenine + 5-Phospho-alpha-D-ribose 1-diphosphate (R00190, EC 2.4.2.7). Catalysed by adenine phosphoribosyltransferase: KI430_10990.
dATP <=> dADP. dATP + Pyruvate <=> dADP + Phosphoenolpyruvate (R01138, EC 2.7.1.40). Catalysed by pyruvate kinase: pyk.
dADP <=> dAMP. ATP + dAMP <=> ADP + dADP (R01547, EC 2.7.4.3). Catalysed by adenylate kinase: KI430_08400.
dAMP <=> Deoxyadenosine. dAMP + H2O <=> Deoxyadenosine + Orthophosphate (R02088, EC 3.1.3.5). Catalysed by 5'-nucleotidase: KI430_15315; 5'/3'-nucleotidase: surE.
Deoxyadenosine <=> Adenine. Deoxyadenosine + Orthophosphate <=> Adenine + 2-Deoxy-D-ribose 1-phosphate (R02557, EC 2.4.2.1). Catalysed by purine-nucleoside phosphorylase: KI430_10130; purine-nucleoside phosphorylase: deoD.
dAMP <=> Deoxyadenosine. ATP + Deoxyadenosine <=> ADP + dAMP (R02089, EC 2.7.1.76). Catalysed by deoxyadenosine/deoxycytidine kinase: KI430_09645.
L-Methionine <=> L-Methionine S-oxide. L-Methionine + Thioredoxin disulfide + H2O <=> L-Methionine S-oxide + Thioredoxin (R02025, EC 1.8.4.14). Catalysed by L-methionine (R)-S-oxide reductase: KI430_00360.
Cob(I)yrinate a,c diamide <=> Adenosyl cobyrinate a,c diamide. Cob(I)yrinate a,c diamide + ATP <=> Adenosyl cobyrinate a,c diamide + Triphosphate (R05220, EC 2.5.1.17). Catalysed by cob(I)alamin adenosyltransferase: KI430_15450.
1-(5'-Phosphoribosyl)-5-amino-4-imidazolecarboxamide <=> 5-Amino-4-imidazolecarboxyamide. 1-(5'-Phosphoribosyl)-5-amino-4-imidazolecarboxamide + Diphosphate <=> 5-Amino-4-imidazolecarboxyamide + 5-Phospho-alpha-D-ribose 1-diphosphate (R04378, EC 2.4.2.7). Catalysed by adenine phosphoribosyltransferase: KI430_10990.
Hypoxanthine <=> Deoxyinosine. Deoxyinosine + Orthophosphate <=> Hypoxanthine + 2-Deoxy-D-ribose 1-phosphate (R02748, EC 2.4.2.1). Catalysed by purine-nucleoside phosphorylase: KI430_10130; purine-nucleoside phosphorylase: deoD.
IMP <=> Hypoxanthine. IMP + Diphosphate <=> Hypoxanthine + 5-Phospho-alpha-D-ribose 1-diphosphate (R01132, EC 2.4.2.8). Catalysed by hypoxanthine phosphoribosyltransferase: KI430_08395.
IMP <=> GMP. IMP + Ammonia + NADP+ <=> GMP + NADPH + H+ (R01134, EC 1.7.1.7). Catalysed by GMP reductase: KI430_12850.
Dimethylallyl diphosphate <=> tRNA containing 6-isopentenyladenosine. Dimethylallyl diphosphate + tRNA adenine <=> Diphosphate + tRNA containing 6-isopentenyladenosine (R01122, EC 2.5.1.75). Catalysed by tRNA dimethylallyltransferase: miaA (KI430_11655).
3-Methyl-2-oxobutanoic acid <=> [Dihydrolipoyllysine-residue (2-methylpropanoyl)transferase] S-(2-methylpropanoyl)dihydrolipoyllysine. 3-Methyl-2-oxobutanoic acid + Enzyme N6-(lipoyl)lysine <=> [Dihydrolipoyllysine-residue (2-methylpropanoyl)transferase] S-(2-methylpropanoyl)dihydrolipoyllysine + CO2 (R01701, EC 1.2.4.4). Catalysed by 2-oxoisovalerate dehydrogenase E1 component: KI430_14645.
2-Oxobutanoate <=> 2-(alpha-Hydroxypropyl)thiamine diphosphate. 2-Oxobutanoate + Thiamin diphosphate <=> 2-(alpha-Hydroxypropyl)thiamine diphosphate + CO2 (R10996, EC 1.2.4.4). Catalysed by 2-oxoisovalerate dehydrogenase E1 component: KI430_14645.
2-(alpha-Hydroxypropyl)thiamine diphosphate <=> Enzyme N6-(S-propyldihydrolipoyl)lysine. 2-(alpha-Hydroxypropyl)thiamine diphosphate + Enzyme N6-(lipoyl)lysine <=> Enzyme N6-(S-propyldihydrolipoyl)lysine + Thiamin diphosphate (R10997, EC 1.2.4.4). Catalysed by 2-oxoisovalerate dehydrogenase E1 component: KI430_14645.
(S)-3-Methyl-2-oxopentanoic acid <=> [Dihydrolipoyllysine-residue (2-methylpropanoyl)transferase] S-(2-methylbutanoyl)dihydrolipoyllysine. (S)-3-Methyl-2-oxopentanoic acid + Enzyme N6-(lipoyl)lysine <=> [Dihydrolipoyllysine-residue (2-methylpropanoyl)transferase] S-(2-methylbutanoyl)dihydrolipoyllysine + CO2 (R04225, EC 1.2.4.4). Catalysed by 2-oxoisovalerate dehydrogenase E1 component: KI430_14645.
alpha-D-Glucose <=> D-Fructose (R00878, EC 5.3.1.5). Catalysed by xylose isomerase: xylA (KI430_00125).
D-Fructose <=> D-Fructose 6-phosphate. ATP + D-Fructose <=> ADP + D-Fructose 6-phosphate (R00760, EC 2.7.1.4). Catalysed by fructokinase: KI430_05375.
D-Fructose 1-phosphate <=> Glycerone phosphate. D-Fructose 1-phosphate <=> Glycerone phosphate + D-Glyceraldehyde (R02568, EC 4.1.2.13). Catalysed by fructose-bisphosphate aldolase, class II: fbaA.
alpha-D-Glucose <=> beta-D-Glucose (R01602, EC 5.1.3.3). Catalysed by aldose 1-epimerase: KI430_00260.
beta-D-Glucose <=> beta-D-Glucose 6-phosphate. ATP + beta-D-Glucose <=> ADP + beta-D-Glucose 6-phosphate (R01600, EC 2.7.1.2). Catalysed by glucokinase: KI430_12305.
alpha-D-Glucose <=> Dextrin. Dextrin + H2O <=> D-Glucose + Dextrin (R01791, EC 3.2.1.3). Catalysed by glucan 1,4-alpha-glucosidase: KI430_07550.
CTP <=> CMP. CTP + H2O <=> CMP + Diphosphate (R00515, EC 3.6.1.-). Catalysed by nucleoside triphosphate pyrophosphatase: maf (KI430_12360).
CMP <=> Cytidine. CMP + H2O <=> Cytidine + Orthophosphate (R00511, EC 3.1.3.5). Catalysed by 5'-nucleotidase: KI430_15315; 5'/3'-nucleotidase: surE.
Cytidine <=> Uridine. Cytidine + H2O <=> Uridine + Ammonia (R01878, EC 3.5.4.5). Catalysed by cytidine deaminase: cdd (KI430_07815).
CMP <=> Cytidine. ATP + Cytidine <=> ADP + CMP (R00513, EC 2.7.1.48). Catalysed by uridine kinase: udk (KI430_03930).
CMP <=> Cytidine. UTP + Cytidine <=> UDP + CMP (R00516). Catalysed by uridine kinase: udk.
CMP <=> Cytidine. GTP + Cytidine <=> GDP + CMP (R00517, EC 2.7.1.48). Catalysed by uridine kinase: udk.
CMP <=> Cytidine. dATP + Cytidine <=> dADP + CMP (R01548). Catalysed by uridine kinase: udk.
CMP <=> Cytidine. dGTP + Cytidine <=> dGDP + CMP (R02091). Catalysed by uridine kinase: udk.
CMP <=> Cytidine. dCTP + Cytidine <=> dCDP + CMP (R02371). Catalysed by uridine kinase: udk.
CMP <=> Cytidine. dUTP + Cytidine <=> dUDP + CMP (R02372). Catalysed by uridine kinase: udk.
CDP <=> CMP. ATP + CMP <=> ADP + CDP (R00512, EC 2.7.4.25). Catalysed by CMP/dCMP kinase: cmk (KI430_01550).
dUMP <=> dCMP. dCMP + H2O <=> dUMP + Ammonia (R01663, EC 3.5.4.12). Catalysed by dCMP deaminase: KI430_11635.
L-Serine <=> Dehydroalanine. L-Serine <=> Dehydroalanine + H2O (R00590, EC 4.3.1.17). Catalysed by L-serine dehydratase: KI430_08480.
L-Serine <=> L-Cysteine. L-Serine + Hydrogen sulfide <=> L-Cysteine + H2O (R00891, EC 4.2.1.22). Catalysed by cystathionine beta-synthase: KI430_08045, KI430_17600.
L-Serine <=> 5,10-Methylenetetrahydromethanopterin. L-Serine + 5,6,7,8-Tetrahydromethanopterin <=> 5,10-Methylenetetrahydromethanopterin + Glycine + H2O (R09099, EC 2.1.2.1). Catalysed by glycine hydroxymethyltransferase: KI430_10440.
Chitobiose <=> N-Acetyl-D-glucosamine. Chitobiose + H2O <=> 2 N-Acetyl-D-glucosamine (R00022, EC 3.2.1.52). Catalysed by beta-N-acetylhexosaminidase: KI430_15560.
Uroporphyrinogen I <=> Coproporphyrinogen I. Uroporphyrinogen I <=> Coproporphyrinogen I + 4 CO2 (R04972, EC 4.1.1.37). Catalysed by uroporphyrinogen decarboxylase: hemE.
Protoporphyrin <=> Magnesium protoporphyrin. ATP + Protoporphyrin + Magnesium cation + H2O <=> ADP + Orthophosphate + Magnesium protoporphyrin + 2 H+ (R03877, EC 6.6.1.1). Catalysed by magnesium chelatase subunit I: KI430_07595.
Hydroxyproline <=> L-1-Pyrroline-3-hydroxy-5-carboxylate. Hydroxyproline + NAD+ <=> L-1-Pyrroline-3-hydroxy-5-carboxylate + NADH + H+ (R03291, EC 1.5.1.2). Catalysed by pyrroline-5-carboxylate reductase: KI430_17205.
Hydroxyproline <=> L-1-Pyrroline-3-hydroxy-5-carboxylate. Hydroxyproline + NADP+ <=> L-1-Pyrroline-3-hydroxy-5-carboxylate + NADPH + H+ (R03293, EC 1.5.1.2). Catalysed by pyrroline-5-carboxylate reductase: KI430_17205.
alpha-D-Ribose 1-phosphate <=> D-Ribose 5-phosphate (R01057, EC 5.4.2.2). Catalysed by phosphoglucomutase: KI430_04755.
UMP <=> UTP. UTP + H2O <=> UMP + Diphosphate (R00662, EC 3.6.1.-). Catalysed by nucleoside triphosphate pyrophosphatase: maf.
UMP <=> Uridine. UMP + H2O <=> Uridine + Orthophosphate (R00963, EC 3.1.3.5). Catalysed by 5'-nucleotidase: KI430_15315; 5'/3'-nucleotidase: surE.
UMP <=> Uracil. UMP + Diphosphate <=> Uracil + 5-Phospho-alpha-D-ribose 1-diphosphate (R00966, EC 2.4.2.9). Catalysed by uracil phosphoribosyltransferase: upp (KI430_17285).
UMP <=> Uridine. UTP + Uridine <=> UDP + UMP (R00967). Catalysed by uridine kinase: udk.
UMP <=> Uridine. GTP + Uridine <=> GDP + UMP (R00968, EC 2.7.1.48). Catalysed by uridine kinase: udk.
UMP <=> Uridine. ITP + Uridine <=> IDP + UMP (R00970). Catalysed by uridine kinase: udk.
UMP <=> Uridine. dGTP + Uridine <=> dGDP + UMP (R01880). Catalysed by uridine kinase: udk.
UMP <=> Uridine. dTTP + Uridine <=> dTDP + UMP (R02097). Catalysed by uridine kinase: udk.
UMP <=> Uridine. dCTP + Uridine <=> dCDP + UMP (R02327). Catalysed by uridine kinase: udk.
UMP <=> Uridine. dUTP + Uridine <=> dUDP + UMP (R02332). Catalysed by uridine kinase: udk.
Thiamin diphosphate <=> Thiamin monophosphate. Thiamin diphosphate + H2O <=> Thiamin monophosphate + Orthophosphate (R00615, EC 3.6.1.-). Catalysed by ribosome biogenesis GTPase / thiamine phosphate phosphatase: rsgA.
Thiamin diphosphate <=> Thiamin triphosphate. Thiamin diphosphate + ADP <=> Thiamin triphosphate + AMP (R11319, EC 2.7.4.3). Catalysed by adenylate kinase: KI430_08400.
Menaquinone <=> Menaquinol. Menaquinone + H+ + NADH <=> Menaquinol + NAD+ (R02964, EC 1.6.5.2). Catalysed by NAD(P)H dehydrogenase (quinone): KI430_02400, KI430_06320.
2-Polyprenyl-6-methoxy-1,4-benzoquinone <=> 2-Polyprenyl-3-methyl-6-methoxy-1,4-benzoquinone. 2-Polyprenyl-6-methoxy-1,4-benzoquinone + S-Adenosyl-L-methionine <=> 2-Polyprenyl-3-methyl-6-methoxy-1,4-benzoquinone + S-Adenosyl-L-homocysteine (R08774). Catalysed by demethylmenaquinone methyltransferase / 2-methoxy-6-polyprenyl-1,4-benzoquinol methylase: ubiE.
Links Ubiquinol and Ubiquinone. 2 Ubiquinol + Oxygen + 4 H+ <=> 2 Ubiquinone + 2 H2O + 4 H+ (R11325, EC 7.1.1.7). Catalysed by cytochrome bd ubiquinol oxidase subunit I: KI430_12790; cytochrome bd ubiquinol oxidase subunit II: KI430_12795.
meso-2,6-Diaminoheptanedioate <=> UDP-N-acetylmuramoyl-L-alanyl-gamma-D-glutamyl-meso-2,6-diaminopimelate. ATP + UDP-N-acetylmuramoyl-L-alanyl-D-glutamate + meso-2,6-Diaminoheptanedioate <=> ADP + Orthophosphate + UDP-N-acetylmuramoyl-L-alanyl-gamma-D-glutamyl-meso-2,6-diaminopimelate (R02788, EC 6.3.2.13). Catalysed by UDP-N-acetylmuramoyl-L-alanyl-D-glutamate--2,6-diaminopimelate ligase: KI430_13715.
UDP-N-acetylmuramoyl-L-alanyl-gamma-D-glutamyl-meso-2,6-diaminopimelate <=> UDP-N-acetylmuramoyl-L-alanyl-D-glutamyl-6-carboxy-L-lysyl-D-alanyl-D-alanine. ATP + UDP-N-acetylmuramoyl-L-alanyl-gamma-D-glutamyl-meso-2,6-diaminopimelate + D-Alanyl-D-alanine <=> ADP + Orthophosphate + UDP-N-acetylmuramoyl-L-alanyl-D-glutamyl-6-carboxy-L-lysyl-D-alanyl-D-alanine (R04617, EC 6.3.2.10). Catalysed by Alr-MurF fusion protein: KI430_12910; UDP-N-acetylmuramoyl-tripeptide--D-alanyl-D-alanine ligase: murF (KI430_08700).
UDP-N-acetylmuramoyl-L-alanyl-D-glutamyl-6-carboxy-L-lysyl-D-alanyl-D-alanine <=> Undecaprenyl-diphospho-N-acetylmuramoyl-L-alanyl-D-glutamyl-meso-2,6-diaminopimeloyl-D-alanyl-D-alanine. UDP-N-acetylmuramoyl-L-alanyl-D-glutamyl-6-carboxy-L-lysyl-D-alanyl-D-alanine + di-trans,poly-cis-Undecaprenyl phosphate <=> UMP + Undecaprenyl-diphospho-N-acetylmuramoyl-L-alanyl-D-glutamyl-meso-2,6-diaminopimeloyl-D-alanyl-D-alanine (R05630, EC 2.7.8.13). Catalysed by phospho-N-acetylmuramoyl-pentapeptide-transferase: mraY (KI430_13720).
Undecaprenyl-diphospho-N-acetylmuramoyl-L-alanyl-D-glutamyl-meso-2,6-diaminopimeloyl-D-alanyl-D-alanine <=> Undecaprenyl-diphospho-N-acetylmuramoyl-(N-acetylglucosamine)-L-alanyl-D-glutamyl-meso-2,6-diaminopimeloyl-D-alanyl-D-alanine. Undecaprenyl-diphospho-N-acetylmuramoyl-L-alanyl-D-glutamyl-meso-2,6-diaminopimeloyl-D-alanyl-D-alanine + UDP-N-acetyl-alpha-D-glucosamine <=> Undecaprenyl-diphospho-N-acetylmuramoyl-(N-acetylglucosamine)-L-alanyl-D-glutamyl-meso-2,6-diaminopimeloyl-D-alanyl-D-alanine + UDP (R05032, EC 2.4.1.227). Catalysed by UDP-N-acetylglucosamine--N-acetylmuramyl-(pentapeptide) pyrophosphoryl-undecaprenol N-acetylglucosamine transferase: murG (KI430_13740).
Sucrose <=> D-Glucose + D-Fructose. Sucrose + H2O <=> D-Fructose + D-Glucose (R00801, EC 3.2.1.20). Catalysed by alpha-glucosidase: KI430_10540.
Cellobiose <=> D-Glucose. Cellobiose + H2O <=> 2 D-Glucose (R00306, EC 3.2.1.21). Catalysed by beta-glucosidase: KI430_00235, KI430_01030, bglX, KI430_04670, KI430_04695, KI430_04725.
Cellulose <=> Cellodextrin. Cellulose + H2O <=> Cellulose + Cellodextrin (R11307, EC 3.2.1.4). Catalysed by endoglucanase: KI430_01080.
Cellodextrin <=> Cellobiose. Cellodextrin + (n-2) H2O <=> (n-2) D-Glucose + Cellobiose (R02887, EC 3.2.1.21). Catalysed by beta-glucosidase: KI430_00235, KI430_01030, bglX, KI430_04670, KI430_04695, KI430_04725.
Cellodextrin <=> Cellobiose (R11308, EC 3.2.1.4). Catalysed by endoglucanase: KI430_01080.
1,3-beta-D-Glucan <=> D-Glucose. 1,3-beta-D-Glucan + H2O <=> D-Glucose + 1,3-beta-D-Glucan (R00308, EC 3.2.1.58). Catalysed by glucan 1,3-beta-glucosidase: KI430_00440.
beta-D-Glucoside <=> D-Glucose. beta-D-Glucoside + H2O <=> D-Glucose + ROH (R03527, EC 3.2.1.21). Catalysed by beta-glucosidase: KI430_00235, KI430_01030, bglX, KI430_04670, KI430_04695, KI430_04725.
D-Glucuronolactone <=> D-Glucarate. D-Glucuronolactone + NAD+ + 2 H2O <=> D-Glucarate + NADH + H+ (R02957, EC 1.2.1.3). Catalysed by aldehyde dehydrogenase (NAD+): KI430_02355.
L-Arabinose <=> L-Ribulose (R01761, EC 5.3.1.4). Catalysed by L-arabinose isomerase: araA (KI430_00255).
O-Succinyl-L-homoserine <=> L-Homocysteine. O-Succinyl-L-homoserine + Hydrogen sulfide <=> L-Homocysteine + Succinate (R01288, EC 2.5.1.-). Catalysed by O-succinylhomoserine sulfhydrylase: KI430_11710.
Indole-3-acetaldehyde <=> Indole-3-acetate. Indole-3-acetaldehyde + NAD+ + H2O <=> Indole-3-acetate + NADH + H+ (R02678, EC 1.2.1.3). Catalysed by aldehyde dehydrogenase (NAD+): KI430_02355.
Phenylacetyl-CoA <=> Phenylacetic acid. Phenylacetyl-CoA + H2O <=> Phenylacetic acid + CoA (R09840, EC 3.1.2.-). Catalysed by acyl-CoA thioesterase: KI430_09825.
3-Hydroxyanthranilate <=> Cinnavalininate. 2 3-Hydroxyanthranilate + 4 Oxygen <=> Cinnavalininate + 2 Superoxide + 2 Hydrogen peroxide + 2 H+ (R02670, EC 1.11.1.6). Catalysed by catalase: KI430_02885, KI430_11550.
Nicotinate D-ribonucleotide <=> Nicotinate. Nicotinate D-ribonucleotide + Diphosphate + ADP + Orthophosphate <=> Nicotinate + 5-Phospho-alpha-D-ribose 1-diphosphate + ATP + H2O + H+ (R01724, EC 6.3.4.21). Catalysed by nicotinate phosphoribosyltransferase: pncB (KI430_15080).
Nicotinate <=> Nicotinamide. Nicotinamide + H2O <=> Nicotinate + Ammonia (R01268, EC 3.5.1.19). Catalysed by nicotinamidase/pyrazinamidase: pncA (KI430_04360).
Nicotinate D-ribonucleotide <=> Nicotinate D-ribonucleoside. Nicotinate D-ribonucleotide + H2O <=> Nicotinate D-ribonucleoside + Orthophosphate (R03346, EC 3.1.3.5). Catalysed by 5'-nucleotidase: KI430_15315; 5'/3'-nucleotidase: surE.
Nicotinate D-ribonucleoside <=> Nicotinate. Nicotinate D-ribonucleoside + Orthophosphate <=> Nicotinate + alpha-D-Ribose 1-phosphate + H+ (R02295, EC 2.4.2.1). Catalysed by purine-nucleoside phosphorylase: KI430_10130; purine-nucleoside phosphorylase: deoD.
NAD+ <=> NADP+. ATP + NAD+ <=> ADP + NADP+ (R00104, EC 2.7.1.23). Catalysed by NAD+ kinase: KI430_13395.
NAD+ <=> Nicotinamide. NAD+ + Histone N6-acetyl-L-lysine + H2O <=> Nicotinamide + Histone-L-lysine + O-Acetyl-ADP-ribose + H+ (R10633, EC 2.3.1.286). Catalysed by NAD-dependent protein deacetylase/lipoamidase: KI430_06445.
NAD+ <=> Nicotinamide. NAD+ + Protein N6-acetyl-L-lysine + H2O <=> Nicotinamide + Protein lysine + O-Acetyl-ADP-ribose + H+ (R10634, EC 2.3.1.286). Catalysed by NAD-dependent protein deacetylase/lipoamidase: KI430_06445.
dGDP <=> dGTP. dGTP + Pyruvate <=> dGDP + Phosphoenolpyruvate (R01858, EC 2.7.1.40). Catalysed by pyruvate kinase: pyk.
dGDP <=> dGMP. ATP + dGMP <=> ADP + dGDP (R02090, EC 2.7.4.8). Catalysed by guanylate kinase: gmk.
dCDP <=> dCMP. ATP + dCMP <=> ADP + dCDP (R01665, EC 2.7.4.25). Catalysed by CMP/dCMP kinase: cmk.
Links Enzyme N6-(lipoyl)lysine + 4-Methyl-2-oxopentanoate and [Dihydrolipoyllysine-residue (2-methylpropanoyl)transferase] S-(3-methylbutanoyl)dihydrolipoyllysine. 4-Methyl-2-oxopentanoate + Enzyme N6-(lipoyl)lysine <=> [Dihydrolipoyllysine-residue (2-methylpropanoyl)transferase] S-(3-methylbutanoyl)dihydrolipoyllysine + CO2 (R01702, EC 1.2.4.4). Catalysed by 2-oxoisovalerate dehydrogenase E1 component: KI430_14645.
L-Alanine <=> Pyruvate. L-Alanine + NAD+ + H2O <=> Pyruvate + Ammonia + NADH + H+ (R00396, EC 1.4.1.1). Catalysed by alanine dehydrogenase: KI430_00725.
L-Alanine <=> D-Alanine (R00401, EC 5.1.1.1). Catalysed by Alr-MurF fusion protein: KI430_12910.
Formate <=> Oxalate. Oxalate <=> Formate + CO2 (R00522, EC 4.1.1.2). Catalysed by oxalate decarboxylase: KI430_02280.
Indole <=> L-Tryptophan. L-Tryptophan + H2O <=> Indole + Pyruvate + Ammonia (R00673, EC 4.1.99.1). Catalysed by tryptophanase: KI430_12370.
Indole <=> L-Tryptophan. L-Serine + Indole <=> L-Tryptophan + H2O (R00674, EC 4.2.1.20). Catalysed by tryptophan synthase alpha chain: KI430_04105; tryptophan synthase beta chain: trpB.
Pyridoxal phosphate <=> Pyridoxamine phosphate. Pyridoxamine phosphate + H2O + Oxygen <=> Pyridoxal phosphate + Ammonia + Hydrogen peroxide (R00277, EC 1.4.3.5). Catalysed by pyridoxamine 5'-phosphate oxidase: pdxH.
D-Gluconic acid <=> D-Glucono-1,5-lactone. D-Glucono-1,5-lactone + H2O <=> D-Gluconic acid (R01519, EC 3.1.1.17). Catalysed by gluconolactonase: KI430_07055.
